Cardiolipin Biosynthesis CL(13:0/17:0/i-20:0/i-24:0) (SMP0195424)

Organism: Homo sapiens
Category: Metabolite Pathway / Metabolic

Description
Cardiolipin (CL) is an important component of the inner mitochondrial membrane where it constitutes about 20% of the total lipid composition. It is essential for the optimal function of numerous enzymes that are involved in mitochondrial energy metabolism (Wikipedia). Cardiolipin biosynthesis occurs mainly in the mitochondria, but there also exists an alternative synthesis route for CDP-diacylglycerol that takes place in the endoplasmic reticulum. This second route may supplement this pathway. All membrane-localized enzymes are coloured dark green in the image. First, dihydroxyacetone phosphate (or glycerone phosphate) from glycolysis is used by the cytosolic enzyme glycerol-3-phosphate dehydrogenase [NAD(+)] to synthesize sn-glycerol 3-phosphate. Second, the mitochondrial outer membrane enzyme glycerol-3-phosphate acyltransferase esterifies an acyl-group to the sn-1 position of sn-glycerol 3-phosphate to form 1-acyl-sn-glycerol 3-phosphate (lysophosphatidic acid or LPA). Third, the enzyme 1-acyl-sn-glycerol-3-phosphate acyltransferase converts LPA into phosphatidic acid (PA or 1,2-diacyl-sn-glycerol 3-phosphate) by esterifying an acyl-group to the sn-2 position of the glycerol backbone. PA is then transferred to the inner mitochondrial membrane to continue cardiolipin synthesis. Fourth, magnesium-dependent phosphatidate cytidylyltransferase catalyzes the conversion of PA into CDP-diacylglycerol. Fifth, CDP-diacylglycerol--glycerol-3-phosphate 3-phosphatidyltransferase synthesizes phosphatidylglycerophosphate (PGP). Sixth, phosphatidylglycerophosphatase and protein-tyrosine phosphatase dephosphorylates PGP to form phosphatidylglycerol (PG). Last, cardiolipin synthase catalyzes the synthesis of cardiolipin by transferring a phosphatidyl group from a second CDP-diacylglycerol to PG. It requires a divalent metal cation cofactor.

Reactions among these elements
1. Dihydroxyacetone phosphate + NADH => Glycerol 3-phosphate + NAD; enzyme: Glycerol-3-phosphate dehydrogenase [NAD(+)], cytoplasmic (GPD1)

Proteins
Glycerol-3-phosphate dehydrogenase [NAD(+)], cytoplasmic (GPD1, P21695); 1-Acyl-sn-glycerol-3-phosphate acyltransferase epsilon (AGPAT5, Q9NUQ2); Phosphatidate cytidylyltransferase 2 (CDS2, O95674); CDP-diacylglycerol--glycerol-3-phosphate 3-phosphatidyltransferase, mitochondrial (PGS1, Q32NB8); Phosphatidylglycerophosphatase and protein-tyrosine phosphatase 1 (PTPMT1, Q8WUK0); Cardiolipin synthase (CRLS1, Q9UJA2); Glycerol-3-phosphate acyltransferase

Genes in the diagram
GPAM

Metabolites
CDP-DG(i-20:0/i-24:0); Coenzyme A; Cytidine monophosphate; Cytidine triphosphate; Dihydroxyacetone phosphate; Glycerol 3-phosphate; Heptadecanoyl-CoA; Hydrogen Ion; NAD; NADH; PG(16:0/16:0); Phosphate; Pyrophosphate; Tridecanoyl-CoA; Water

References
PMID 16678169, PMID 21173190, PMID 22409430, PMID 16460752, PMID 24549054, PMID 7772607, PMID 14702039, PMID 17974005